Organism: Mus musculus
Category: Metabolic

## Description
A triglyceride (TG, triacylglycerol, TAG, or triacylglyceride) is an ester derived from glycerol and three fatty acids. Triglycerides are the main constituents of body fat in humans and other animals, as well as vegetable fat. They are also present in the blood to enable the bidirectional transference of adipose fat and blood glucose from the liver, and are a major component of human skin oils (Wikipedia). De novo biosynthesis of triglycerides is also known as the phosphatidic acid pathway, and it is mainly associated with the liver and adipose tissue. All membrane-localized enzymes are coloured dark green in the image. First, dihydroxyacetone phosphate (or glycerone phosphate) from glycolysis is used by the cytosolic enzyme glycerol-3-phosphate dehydrogenase [NAD(+)] to synthesize sn-glycerol 3-phosphate. Second, the mitochondrial outer membrane enzyme glycerol-3-phosphate acyltransferase esterifies an acyl-group to the sn-1 position of sn-glycerol 3-phosphate to form 1-acyl-sn-glycerol 3-phosphate (lysophosphatidic acid or LPA). The next three steps are localized to the endoplasmic reticulum membrane. The enzyme 1-acyl-sn-glycerol-3-phosphate acyltransferase converts LPA into phosphatidic acid (1,2-diacyl-sn-glycerol 3-phosphate) by esterifying an acyl-group to the sn-2 position of the glycerol backbone. Next, magnesium-dependent phosphatidate phosphatase catalyzes the conversion of phosphatidic acid into diacylglycerol. Last, the enzyme diacylglycerol O-acyltransferase synthesizes triacylglycerol from diacylglycerol and a fatty acyl-CoA.

## Proteins
Diacylglycerol O-acyltransferase 1 (Dgat1, Q9Z2A7); Glycerol-3-phosphate acyltransferase 1, mitochondrial (Gpam, Q61586); Phosphatidate phosphatase LPIN1 (Lpin1, Q91ZP3); 1-acyl-sn-glycerol-3-phosphate acyltransferase beta (Agpat2, Q8K3K7); Glycerol-3-phosphate dehydrogenase [NAD(+)], cytoplasmic (Gpd1, P13707)

## Metabolites
Coenzyme A; DG(i-24:0/17:0/0:0); Dihydroxyacetone phosphate; Glycerol 3-phosphate; Heptadecanoyl-CoA; Hydrogen Ion; Isopentadecanoyl-CoA; Isotetracosanoyl-CoA; LPA(i-24:0/0:0); NAD; NADH; PA(i-24:0/17:0); Phosphate; TG(i-24:0/17:0/i-15:0); Water

## Reactions and transport
1. NADH + Dihydroxyacetone phosphate + Hydrogen Ion => NAD + Glycerol 3-phosphate; catalysed by Glycerol-3-phosphate dehydrogenase [NAD(+)], cytoplasmic (Gpd1)
2. Isotetracosanoyl-CoA + Glycerol 3-phosphate => Coenzyme A + LPA(i-24:0/0:0); catalysed by Glycerol-3-phosphate acyltransferase 1, mitochondrial (Gpam)
3. Transport: LPA(i-24:0/0:0) [Mitochondrial Outer Membrane] => LPA(i-24:0/0:0) [Endoplasmic Reticulum Membrane]
4. Heptadecanoyl-CoA + LPA(i-24:0/0:0) => Coenzyme A + PA(i-24:0/17:0); catalysed by 1-acyl-sn-glycerol-3-phosphate acyltransferase beta (Agpat2)
5. PA(i-24:0/17:0) + Water => DG(i-24:0/17:0/0:0) + Phosphate; catalysed by Phosphatidate phosphatase LPIN1 (Lpin1)
6. DG(i-24:0/17:0/0:0) + Isopentadecanoyl-CoA => Coenzyme A + TG(i-24:0/17:0/i-15:0); catalysed by Diacylglycerol O-acyltransferase 1 (Dgat1)

## Linked pathways
Glycolysis via Dihydroxyacetone phosphate

Pathway: De Novo Triacylglycerol Biosynthesis TG(i-24:0/17:0/i-15:0) (SMP0104455, PW105495)